glycogen degradation II in an organism or community that the file does not name
Subsystem of Clostridium_sp_M62 (aitorres2/Analysis-of-Metabolic-Interactions-in-a-Synthetic-Consortium-Including-Butyrogenic-Gut-Microbes), a genome-scale metabolic model of an organism or community that the file does not name. It holds 21 reactions and 6 genes.

1. D-Ribose 1,5-phosphomutase, EC 5.4.2.7, 2.7.5.6
   Ribose 1-phosphate ⇌ ribose-5-phosphate  (cytosol)
   Genes: contig_10_22445_20916 or contig_29_39528_38344
   MetaNetX MNXR106810

2. ATP:beta-D-glucose 6-phosphotransferase, EC 2.7.1.1, 2.7.1.2
   beta-D-Glucose + ATP → H+ + ADP + beta-D-Glucose 6-phosphate  (cytosol)
   Genes: contig_16_198490_197558
   KEGG R01600; MetaNetX MNXR107081

3. alpha-D-glucose 1,6-phosphomutase, EC 5.4.2.2, 2.7.5.1
   Glucose-1-phosphate ⇌ beta-D-Glucose 6-phosphate  (cytosol)
   Genes: contig_10_22445_20916

4. alpha-D-Hexose 1-phosphate 1,6-phosphomutase, EC 5.4.2.2, 2.7.5.1
   alpha-D-Hexose 1-phosphate ⇌ alpha-D-Hexose 6-phosphate  (cytosol)
   Genes: contig_10_22445_20916
   KEGG R03319; MetaNetX MNXR108091

5. 1,4-alpha-D-Glucan:orthophosphate alpha-D-glucosyltransferase, EC 2.4.1.1
   Phosphate + Starch → Glucose-1-phosphate + Amylose  (cytosol)
   Genes: contig_30_61214_58800

6. alpha-D-Glucose 1-phosphate 1,6-phosphomutase, EC 5.4.2.2, 2.7.5.1
   Glucose-1-phosphate ⇌ D-glucose-6-phosphate  (cytosol)
   Genes: contig_10_22445_20916
   KEGG R08639; MetaNetX MNXR102548

7. glycogen phosphorylase, EC 2.4.1.1
   Phosphate + branching glycogen ⇌ Glucose-1-phosphate + glycogen(n-1)branch  (cytosol)
   Genes: contig_30_61214_58800

8. Amylomaltase (maltotriose), EC 2.4.1.25, 2.4.1.3
   Maltose + Amylotriose ⇌ D-Glucose + Maltotetraose  (cytosol)
   Genes: contig_35_186998_185553 or contig_35_113648_112164
   MetaNetX MNXR95800

9. ATP:D-glucose 6-phosphotransferase, EC 2.7.1.1, 2.7.1.2
   D-Glucose + ATP → H+ + ADP + D-glucose-6-phosphate  (cytosol)
   Genes: contig_16_198490_197558
   KEGG R00299; MetaNetX MNXR100612

10. Amylomaltase (maltotetraose), EC 2.4.1.25, 2.4.1.3
   Maltose + Maltotetraose ⇌ D-Glucose + Maltopentaose  (cytosol)
   Genes: contig_35_186998_185553 or contig_35_113648_112164
   MetaNetX MNXR95801

11. Amylomaltase (maltopentaose), EC 2.4.1.25, 2.4.1.3
   Maltose + Maltopentaose ⇌ D-Glucose + Maltohexaose  (cytosol)
   Genes: contig_35_186998_185553 or contig_35_113648_112164
   MetaNetX MNXR95802

12. Amylomaltase (maltohexaose), EC 2.4.1.25, 2.4.1.3
   Maltose + Maltohexaose ⇌ D-Glucose + Maltoheptaose  (cytosol)
   Genes: contig_35_186998_185553 or contig_35_113648_112164
   MetaNetX MNXR95803

13. D-Ribose 1,5-phosphomutase, EC 5.4.2.7, 2.7.5.6
   Ribose 1-phosphate ⇌ alpha-D-Ribose 5-phosphate  (cytosol)
   Genes: contig_10_22445_20916 or contig_29_39528_38344

14. ATP:alpha-D-glucose 6-phosphotransferase, EC 2.7.1.1, 2.7.1.2
   ATP + ALPHA-D-GLUCOSE → H+ + ADP + 6-O-phosphonato-alpha-D-glucopyranose  (cytosol)
   Genes: contig_16_198490_197558

15. R06185, EC 2.4.1.1
   Phosphate + Dextrin → Glucose-1-phosphate + Amylose  (cytosol)
   Genes: contig_30_61214_58800

16. gamma-amylase (exo, acting on n=27 starch), EC 3.2.1.3
   26 H2O + starch (n=27, 3xalpha1-6, 23xalpha1-4)-e0 → 27 D-Glucose  (extracellular space)

17. gamma-amylase (exo, acting on maltotridecaose), EC 3.2.1.3
   12 H2O + Maltotridecaose-e0 → 13 D-Glucose  (extracellular space)

18. gamma-amylase (exo, acting on Maltoundecaose), EC 3.2.1.3
   10 H2O + Maltoundecaose-e0 → 11 D-Glucose  (extracellular space)

19. gamma-amylase (exo, acting on Maltooctaose), EC 3.2.1.3
   7 H2O + Maltooctaose-e0 → 8 D-Glucose  (extracellular space)

20. gamma-amylase (exo, acting on Maltohexaose), EC 3.2.1.3
   5 H2O + Maltohexaose-e0 → 6 D-Glucose  (extracellular space)

21. gamma-amylase (exo, acting on n=19 starch), EC 3.2.1.3
   18 H2O + starch (n=19, 3xalpha1-6, 15xalpha1-4)-e0 → 19 D-Glucose  (extracellular space)